Protein degradation in Homo sapiens
Subsystem of blankName (saracardoso/Metabolic_Models), a genome-scale metabolic model of Homo sapiens. It holds 35 reactions and 21 genes.

reaction | equation | compartment | EC | gene rule | PMID
MAR05258 | albumin + 608 ATP + 1216 H2O -> 608 ADP + 63 alanine + 27 arginine + 17 asparagine + 36 aspartate + 35 cysteine + 62 glutamate + 20 glutamine + 13 glycine + 619 H+ + 16 histidine + 9 isoleucine + 64 leucine + 60 lysine + 7 methionine + 35 phenylalanine + 608 Pi + 24 proline + 28 serine + 29 threonine + 2 tryptophan + 19 tyrosine + 43 valine | cytosol | - | ALB | - Closed in the default model.
MAR05259 | albumin [lysosome] + 608 ATP [lysosome] + 1216 H2O [lysosome] -> 608 ADP [lysosome] + 63 alanine [lysosome] + 27 arginine [lysosome] + 17 asparagine [lysosome] + 36 aspartate [lysosome] + 35 cysteine [lysosome] + 62 glutamate [lysosome] + 20 glutamine [lysosome] + 13 glycine [lysosome] + 619 H+ [cytosol] + 16 histidine [lysosome] + 9 isoleucine [lysosome] + 64 leucine [lysosome] + 60 lysine [lysosome] + 7 methionine [lysosome] + 35 phenylalanine [lysosome] + 608 Pi [lysosome] + 24 proline [lysosome] + 28 serine [lysosome] + 29 threonine [lysosome] + 2 tryptophan [lysosome] + 19 tyrosine [lysosome] + 43 valine [lysosome] | several | - | CTSA or CTSG or LGMN or CTSZ or CTSH or CTSC or CTSD or NAPSA or CTSL or CTSV or CTSK or CTSS or CTSB or TPP1 or CTSW or CTSF or CTSE or CTSO | - Closed in the default model.
MAR05260 | antichymotrypsin + 422 ATP + 844 H2O -> 422 ADP + 34 alanine + 16 arginine + 19 asparagine + 25 aspartate + 3 cysteine + 29 glutamate + 17 glutamine + 16 glycine + 434 H+ + 9 histidine + 20 isoleucine + 59 leucine + 26 lysine + 14 methionine + 25 phenylalanine + 422 Pi + 16 proline + 30 serine + 29 threonine + 3 tryptophan + 9 tyrosine + 24 valine | cytosol | - | - | - Closed in the default model.
MAR05261 | antichymotrypsin + 422 ATP + 844 H2O -> 422 ADP + 34 alanine + 16 arginine + 19 asparagine + 25 aspartate + 3 cysteine + 29 glutamate + 17 glutamine + 16 glycine + 434 H+ + 9 histidine + 20 isoleucine + 59 leucine + 26 lysine + 14 methionine + 25 phenylalanine + 422 Pi + 16 proline + 30 serine + 29 threonine + 3 tryptophan + 9 tyrosine + 24 valine | lysosome | - | CTSA or CTSG or LGMN or CTSZ or CTSH or CTSC or CTSD or NAPSA or CTSL or CTSV or CTSK or CTSS or CTSB or TPP1 or CTSW or CTSF or CTSE or CTSO | - Closed in the default model.
MAR05262 | antitrypsin + 417 ATP + 834 H2O -> 417 ADP + 26 alanine + 7 arginine + 19 asparagine + 24 aspartate + 3 cysteine + 32 glutamate + 18 glutamine + 24 glycine + 432 H+ + 13 histidine + 20 isoleucine + 51 leucine + 34 lysine + 10 methionine + 27 phenylalanine + 417 Pi + 19 proline + 25 serine + 30 threonine + 3 tryptophan + 6 tyrosine + 27 valine | cytosol | - | - | - Closed in the default model.
MAR05263 | antitrypsin + 417 ATP + 834 H2O -> 417 ADP + 26 alanine + 7 arginine + 19 asparagine + 24 aspartate + 3 cysteine + 32 glutamate + 18 glutamine + 24 glycine + 432 H+ + 13 histidine + 20 isoleucine + 51 leucine + 34 lysine + 10 methionine + 27 phenylalanine + 417 Pi + 19 proline + 25 serine + 30 threonine + 3 tryptophan + 6 tyrosine + 27 valine | lysosome | - | CTSA or CTSG or LGMN or CTSZ or CTSH or CTSC or CTSD or NAPSA or CTSL or CTSV or CTSK or CTSS or CTSB or TPP1 or CTSW or CTSF or CTSE or CTSO | - Closed in the default model.
MAR05264 | apoB100 + 4560 ATP + 9120 H2O -> 4560 ADP + 275 alanine + 150 arginine + 247 asparagine + 233 aspartate + 25 cysteine + 298 glutamate + 230 glutamine + 207 glycine + 4584 H+ + 115 histidine + 285 isoleucine + 533 leucine + 357 lysine + 79 methionine + 224 phenylalanine + 4560 Pi + 171 proline + 392 serine + 300 threonine + 37 tryptophan + 151 tyrosine + 252 valine | cytosol | - | - | - Closed in the default model.
MAR05265 | apoB100 + 4560 ATP + 9120 H2O -> 4560 ADP + 275 alanine + 150 arginine + 247 asparagine + 233 aspartate + 25 cysteine + 298 glutamate + 230 glutamine + 207 glycine + 4584 H+ + 115 histidine + 285 isoleucine + 533 leucine + 357 lysine + 79 methionine + 224 phenylalanine + 4560 Pi + 171 proline + 392 serine + 300 threonine + 37 tryptophan + 151 tyrosine + 252 valine | lysosome | - | CTSA or CTSG or LGMN or CTSZ or CTSH or CTSC or CTSD or NAPSA or CTSL or CTSV or CTSK or CTSS or CTSB or TPP1 or CTSW or CTSF or CTSE or CTSO | -
MAR05266 | apo-[ACP] + 123 ATP + 246 H2O -> 123 ADP + 11 alanine + 9 arginine + asparagine + 8 aspartate + 2 cysteine + 5 glutamate + 7 glutamine + 6 glycine + 123 H+ + histidine + 4 isoleucine + 20 leucine + 4 lysine + 5 methionine + 3 phenylalanine + 123 Pi + 9 proline + 8 serine + 6 threonine + 4 tyrosine + 11 valine | cytosol | - | - | - Closed in the default model.
MAR05267 | 86 ATP + 172 H2O + mitoApo-[ACP] -> 86 ADP + 3 alanine + arginine + asparagine + 13 aspartate + cysteine + 9 glutamate + 3 glutamine + 3 glycine + 100 H+ + histidine + 8 isoleucine + 10 leucine + 7 lysine + 5 methionine + 3 phenylalanine + 86 Pi + 5 proline + 3 serine + threonine + 4 tyrosine + 6 valine | mitochondria | - | - | - Closed in the default model.
MAR05268 | apoC1 + 82 ATP + 164 H2O -> 82 ADP + 5 alanine + 4 arginine + asparagine + 4 aspartate + 8 glutamate + 3 glutamine + 3 glycine + 81 H+ + 4 isoleucine + 12 leucine + 9 lysine + 2 methionine + 4 phenylalanine + 82 Pi + 4 proline + 9 serine + 3 threonine + tryptophan + 7 valine | cytosol | - | - | - Closed in the default model.
MAR05269 | apoC2 + 100 ATP + 200 H2O -> 100 ADP + 7 alanine + 2 arginine + asparagine + 4 aspartate + 8 glutamate + 8 glutamine + 5 glycine + 104 H+ + isoleucine + 15 leucine + 6 lysine + 3 methionine + 4 phenylalanine + 100 Pi + 5 proline + 9 serine + 10 threonine + tryptophan + 5 tyrosine + 7 valine | cytosol | - | - | - Closed in the default model.
MAR05270 | apoC3 + 98 ATP + 196 H2O -> 98 ADP + 15 alanine + 4 arginine + 7 aspartate + 5 glutamate + 6 glutamine + 3 glycine + 100 H+ + histidine + 11 leucine + 6 lysine + 3 methionine + 4 phenylalanine + 98 Pi + 3 proline + 12 serine + 5 threonine + 3 tryptophan + 2 tyrosine + 9 valine | cytosol | - | - | - Closed in the default model.
MAR05271 | 2673 ATP + fibrinogen + 5346 H2O -> 2673 ADP + 134 alanine + 134 arginine + 138 asparagine + 176 aspartate + 48 cysteine + 186 glutamate + 110 glutamine + 262 glycine + 2747 H+ + 62 histidine + 104 isoleucine + 166 leucine + 154 lysine + 48 methionine + 98 phenylalanine + 2673 Pi + 114 proline + 278 serine + 182 threonine + 60 tryptophan + 98 tyrosine + 122 valine | cytosol | - | - | - Closed in the default model.
MAR05272 | 2673 ATP + fibrinogen + 5346 H2O -> 2673 ADP + 134 alanine + 134 arginine + 138 asparagine + 176 aspartate + 48 cysteine + 186 glutamate + 110 glutamine + 262 glycine + 2747 H+ + 62 histidine + 104 isoleucine + 166 leucine + 154 lysine + 48 methionine + 98 phenylalanine + 2673 Pi + 114 proline + 278 serine + 182 threonine + 60 tryptophan + 98 tyrosine + 122 valine | lysosome | - | CTSA or CTSG or LGMN or CTSZ or CTSH or CTSC or CTSD or NAPSA or CTSL or CTSV or CTSK or CTSS or CTSB or TPP1 or CTSW or CTSF or CTSE or CTSO | - Closed in the default model.
MAR05273 | 405 ATP + 810 H2O + haptoglobin -> 405 ADP + 30 alanine + 9 arginine + 21 asparagine + 25 aspartate + 12 cysteine + 25 glutamate + 17 glutamine + 31 glycine + 411 H+ + 13 histidine + 18 isoleucine + 31 leucine + 35 lysine + 5 methionine + 8 phenylalanine + 405 Pi + 21 proline + 18 serine + 22 threonine + 8 tryptophan + 21 tyrosine + 36 valine | cytosol | - | - | - Closed in the default model.
MAR05274 | 405 ATP + 810 H2O + haptoglobin -> 405 ADP + 30 alanine + 9 arginine + 21 asparagine + 25 aspartate + 12 cysteine + 25 glutamate + 17 glutamine + 31 glycine + 411 H+ + 13 histidine + 18 isoleucine + 31 leucine + 35 lysine + 5 methionine + 8 phenylalanine + 405 Pi + 21 proline + 18 serine + 22 threonine + 8 tryptophan + 21 tyrosine + 36 valine | lysosome | - | CTSA or CTSG or LGMN or CTSZ or CTSH or CTSC or CTSD or NAPSA or CTSL or CTSV or CTSK or CTSS or CTSB or TPP1 or CTSW or CTSF or CTSE or CTSO | - Closed in the default model.
MAR05275 | 809 ATP + 1618 H2O + plasminogen -> 809 ADP + 37 alanine + 42 arginine + 40 asparagine + 36 aspartate + 48 cysteine + 56 glutamate + 31 glutamine + 62 glycine + 810 H+ + 24 histidine + 22 isoleucine + 48 leucine + 49 lysine + 11 methionine + 21 phenylalanine + 809 Pi + 69 proline + 56 serine + 61 threonine + 19 tryptophan + 30 tyrosine + 48 valine | cytosol | - | - | - Closed in the default model.
MAR05276 | 809 ATP + 1618 H2O + plasminogen -> 809 ADP + 37 alanine + 42 arginine + 40 asparagine + 36 aspartate + 48 cysteine + 56 glutamate + 31 glutamine + 62 glycine + 810 H+ + 24 histidine + 22 isoleucine + 48 leucine + 49 lysine + 11 methionine + 21 phenylalanine + 809 Pi + 69 proline + 56 serine + 61 threonine + 19 tryptophan + 30 tyrosine + 48 valine | lysosome | - | CTSA or CTSG or LGMN or CTSZ or CTSH or CTSC or CTSD or NAPSA or CTSL or CTSV or CTSK or CTSS or CTSB or TPP1 or CTSW or CTSF or CTSE or CTSO | - Closed in the default model.
MAR05277 | 621 ATP + 1242 H2O + prothrombin -> 621 ADP + 42 alanine + 44 arginine + 25 asparagine + 35 aspartate + 26 cysteine + 51 glutamate + 26 glutamine + 49 glycine + 634 H+ + 13 histidine + 22 isoleucine + 51 leucine + 29 lysine + 9 methionine + 21 phenylalanine + 621 Pi + 33 proline + 38 serine + 36 threonine + 14 tryptophan + 21 tyrosine + 37 valine | cytosol | - | - | - Closed in the default model.
MAR05278 | 621 ATP + 1242 H2O + prothrombin -> 621 ADP + 42 alanine + 44 arginine + 25 asparagine + 35 aspartate + 26 cysteine + 51 glutamate + 26 glutamine + 49 glycine + 634 H+ + 13 histidine + 22 isoleucine + 51 leucine + 29 lysine + 9 methionine + 21 phenylalanine + 621 Pi + 33 proline + 38 serine + 36 threonine + 14 tryptophan + 21 tyrosine + 37 valine | lysosome | - | CTSA or CTSG or LGMN or CTSZ or CTSH or CTSC or CTSD or NAPSA or CTSL or CTSV or CTSK or CTSS or CTSB or TPP1 or CTSW or CTSF or CTSE or CTSO | - Closed in the default model.
MAR05279 | MAM00186c + 697 ATP + 1394 H2O -> 697 ADP + 61 alanine + 27 arginine + 34 asparagine + 45 aspartate + 40 cysteine + 42 glutamate + 17 glutamine + 52 glycine + 699 H+ + 19 histidine + 15 isoleucine + 65 leucine + 58 lysine + 10 methionine + 28 phenylalanine + 697 Pi + 32 proline + 41 serine + 30 threonine + 8 tryptophan + 26 tyrosine + 48 valine | cytosol | - | - | - Closed in the default model.
MAR05280 | MAM00186l + 697 ATP + 1394 H2O -> 697 ADP + 61 alanine + 27 arginine + 34 asparagine + 45 aspartate + 40 cysteine + 42 glutamate + 17 glutamine + 52 glycine + 699 H+ + 19 histidine + 15 isoleucine + 65 leucine + 58 lysine + 10 methionine + 28 phenylalanine + 697 Pi + 32 proline + 41 serine + 30 threonine + 8 tryptophan + 26 tyrosine + 48 valine | lysosome | - | CTSA or CTSG or LGMN or CTSZ or CTSH or CTSC or CTSD or NAPSA or CTSL or CTSV or CTSK or CTSS or CTSB or TPP1 or CTSW or CTSF or CTSE or CTSO | - Closed in the default model.
MAR05281 | apoE + 316 ATP + 632 H2O -> 316 ADP + 39 alanine + 34 arginine + asparagine + 11 aspartate + 2 cysteine + 40 glutamate + 32 glutamine + 18 glycine + 320 H+ + 2 histidine + 2 isoleucine + 41 leucine + 13 lysine + 8 methionine + 4 phenylalanine + 316 Pi + 8 proline + 14 serine + 12 threonine + 8 tryptophan + 4 tyrosine + 24 valine | cytosol | - | - | - Closed in the default model.
MAR05282 | apoE + 316 ATP + 632 H2O -> 316 ADP + 39 alanine + 34 arginine + asparagine + 11 aspartate + 2 cysteine + 40 glutamate + 32 glutamine + 18 glycine + 320 H+ + 2 histidine + 2 isoleucine + 41 leucine + 13 lysine + 8 methionine + 4 phenylalanine + 316 Pi + 8 proline + 14 serine + 12 threonine + 8 tryptophan + 4 tyrosine + 24 valine | lysosome | - | CTSA or CTSG or LGMN or CTSZ or CTSH or CTSC or CTSD or NAPSA or CTSL or CTSV or CTSK or CTSS or CTSB or TPP1 or CTSW or CTSF or CTSE or CTSO | - Closed in the default model.
MAR05283 | apoA1 + 266 ATP + 532 H2O -> 266 ADP + 23 alanine + 17 arginine + 5 asparagine + 16 aspartate + 30 glutamate + 19 glutamine + 11 glycine + 273 H+ + 6 histidine + 41 leucine + 22 lysine + 4 methionine + 8 phenylalanine + 266 Pi + 10 proline + 16 serine + 12 threonine + 5 tryptophan + 7 tyrosine + 15 valine | cytosol | - | - | - Closed in the default model.
MAR05284 | apoA1 + 266 ATP + 532 H2O -> 266 ADP + 23 alanine + 17 arginine + 5 asparagine + 16 aspartate + 30 glutamate + 19 glutamine + 11 glycine + 273 H+ + 6 histidine + 41 leucine + 22 lysine + 4 methionine + 8 phenylalanine + 266 Pi + 10 proline + 16 serine + 12 threonine + 5 tryptophan + 7 tyrosine + 15 valine | lysosome | - | CTSA or CTSG or LGMN or CTSZ or CTSH or CTSC or CTSD or NAPSA or CTSL or CTSV or CTSK or CTSS or CTSB or TPP1 or CTSW or CTSF or CTSE or CTSO | - Closed in the default model.
MAR05285 | 284 ATP + 568 H2O + STAR -> 284 ADP + 21 alanine + 20 arginine + 11 asparagine + 10 aspartate + 5 cysteine + 22 glutamate + 17 glutamine + 21 glycine + 277 H+ + 6 histidine + 10 isoleucine + 31 leucine + 19 lysine + 12 methionine + 6 phenylalanine + 284 Pi + 12 proline + 20 serine + 12 threonine + 5 tryptophan + 4 tyrosine + 21 valine | lysosome | - | CTSA or CTSG or LGMN or CTSZ or CTSH or CTSC or CTSD or NAPSA or CTSL or CTSV or CTSK or CTSS or CTSB or TPP1 or CTSW or CTSF or CTSE or CTSO | - Closed in the default model.
MAR05286 | 192 ATP + GM2A + 384 H2O -> 192 ADP + 10 alanine + 4 arginine + 3 asparagine + 9 aspartate + 8 cysteine + 11 glutamate + 4 glutamine + 13 glycine + 197 H+ + 3 histidine + 12 isoleucine + 28 leucine + 11 lysine + 4 methionine + 5 phenylalanine + 192 Pi + 19 proline + 20 serine + 10 threonine + 3 tryptophan + 4 tyrosine + 12 valine | lysosome | - | CTSA or CTSG or LGMN or CTSZ or CTSH or CTSC or CTSD or NAPSA or CTSL or CTSV or CTSK or CTSS or CTSB or TPP1 or CTSW or CTSF or CTSE or CTSO | - Closed in the default model.
MAR05287 | apocytochrome-C + 324 ATP + 648 H2O -> 324 ADP + 38 alanine + 23 arginine + 5 asparagine + 14 aspartate + 6 cysteine + 15 glutamate + 7 glutamine + 28 glycine + 316 H+ + 10 histidine + 6 isoleucine + 37 leucine + 14 lysine + 14 methionine + 10 phenylalanine + 324 Pi + 26 proline + 25 serine + 10 threonine + 3 tryptophan + 14 tyrosine + 20 valine | lysosome | - | CTSA or CTSG or LGMN or CTSZ or CTSH or CTSC or CTSD or NAPSA or CTSL or CTSV or CTSK or CTSS or CTSB or TPP1 or CTSW or CTSF or CTSE or CTSO | - Closed in the default model.
MAR05288 | 349 ATP + glycogenin + 698 H2O -> 349 ADP + 22 alanine + 12 arginine + 12 asparagine + 26 aspartate + 6 cysteine + 15 glutamate + 14 glutamine + 18 glycine + 360 H+ + 9 histidine + 12 isoleucine + 39 leucine + 18 lysine + 8 methionine + 20 phenylalanine + 349 Pi + 15 proline + 31 serine + 25 threonine + 7 tryptophan + 13 tyrosine + 28 valine | cytosol | 4.2.1.134 | HACD1 or HACD2 | 10395894, 10721716, 15489334, 8602861, 8661012 Closed in the default model.
MAR05290 | apoB48 + 4562 ATP + 9124 H2O -> 4562 ADP + 276 alanine + 150 arginine + 245 asparagine + 234 aspartate + 24 cysteine + 297 glutamate + 231 glutamine + 207 glycine + 4587 H+ + 114 histidine + 287 isoleucine + 536 leucine + 356 lysine + 79 methionine + 224 phenylalanine + 4562 Pi + 171 proline + 393 serine + 299 threonine + 37 tryptophan + 153 tyrosine + 250 valine | lysosome | - | CTSA or CTSG or LGMN or CTSZ or CTSH or CTSC or CTSD or NAPSA or CTSL or CTSV or CTSK or CTSS or CTSB or TPP1 or CTSW or CTSF or CTSE or CTSO | - Closed in the default model.
MAR05291 | 474 ATP + 948 H2O + LPL -> 474 ADP + 34 alanine + 22 arginine + 20 asparagine + 22 aspartate + 10 cysteine + 31 glutamate + 13 glutamine + 32 glycine + 470 H+ + 16 histidine + 25 isoleucine + 38 leucine + 35 lysine + 7 methionine + 21 phenylalanine + 474 Pi + 20 proline + 43 serine + 25 threonine + 9 tryptophan + 17 tyrosine + 35 valine | lysosome | - | - | - Closed in the default model.
MAR09817 | 104 ATP + 208 H2O + thioredoxin -> 104 ADP + 8 alanine + 3 asparagine + 7 aspartate + 5 cysteine + 10 glutamate + 5 glutamine + 5 glycine + 109 H+ + histidine + 4 isoleucine + 6 leucine + 12 lysine + 3 methionine + 9 phenylalanine + 104 Pi + 3 proline + 7 serine + 4 threonine + tryptophan + tyrosine + 11 valine | cytosol | - | - | - Closed in the default model.
MAR09818 | 165 ATP + 330 H2O + mitothioredoxin -> 165 ADP + 11 alanine + 9 arginine + 4 asparagine + 12 aspartate + 3 cysteine + 6 glutamate + 10 glutamine + 10 glycine + 163 H+ + 3 histidine + 9 isoleucine + 15 leucine + 11 lysine + 4 methionine + 6 phenylalanine + 165 Pi + 12 proline + 8 serine + 12 threonine + 2 tryptophan + 2 tyrosine + 17 valine | cytosol | - | - | - Closed in the default model.

Genes: ALB, CTSA, CTSG, LGMN, CTSZ, CTSH, CTSC, CTSD, NAPSA, CTSL, CTSV, CTSK, CTSS, CTSB, TPP1, CTSW, CTSF, CTSE, CTSO, HACD1, HACD2